AGORA2 Salmonella enterica subsp enterica serovar Enteritidis str 2010 1237: Nucleotide interconversion
Organism: Salmonella enterica subsp enterica serovar Enteritidis str 2010 1237
75 reactions and 42 genes.

1. 2,3-Cyclic UMP 3-nucleotidohydrolase (23PDE2), EC 3.1.4.16
   2,3-cyclic UMP(1-) + H2O => 3-UMP(2-) + H+  (cytosol)
   Genes: YOU_RS0105760

2. 2,3-Cyclic CMP 3-nucleotidohydrolase (23PDE4), EC 3.1.4.16
   2,3-Cyclic CMP + H2O => 3-cmp + H+  (cytosol)
   Genes: YOU_RS0105760

3. 2,3-Cyclic AMP 3-nucleotidohydrolase (23PDE7), EC 3.1.4.16
   2,3-Cyclic AMP + H2O => 3-AMP(2-) + H+  (cytosol)
   Genes: YOU_RS0105760

4. 2,3-Cyclic GMP 3-nucleotidohydrolase (23PDE9), EC 3.1.4.16
   2,3-Cyclic GMP + H2O => 3-GMP + H+  (cytosol)
   Genes: YOU_RS0105760

5. Adenylate Kinase (ADK1), EC 2.7.4.3
   AMP + ATP <=> 2 ADP  (cytosol)
   Genes: 1179780.3.247_17.peg

6. adenylate kinase (Inorganic triphosphate) (ADK2), EC 2.7.4.3
   AMP + triphosphate(5-) <=> ADP + Diphosphate  (cytosol)
   Genes: YOU_RS0101245

7. Adentylate Kinase (GTP) (ADK3), EC 2.7.4.10, 2.7.4.4
   AMP + GTP <=> ADP + GDP  (cytosol)
   Genes: 1179780.3.247_17.peg

8. Adenylate Cyclase (ADNCYC), EC 4.6.1.1
   ATP => 3,5-cyclic AMP(1-) + Diphosphate  (cytosol)
   Genes: (YOU_RS0120575 or YOU_RS0108815) or (YOU_RS0108815 or YOU_RS0120575)

9. ADPribose Diphosphatase (ADPRDP), EC 3.6.1.13
   ADPribose + H2O => AMP + 2 H+ + alpha-D-Ribose 5-phosphate  (cytosol)
   Genes: YOU_RS0108725

10. AMP nucleosidase (AMPN), EC 3.2.2.4
   AMP + H2O => Adenine + alpha-D-Ribose 5-phosphate  (cytosol)
   Genes: YOU_RS0113315

11. Purine-Nucleoside Phosphorylase (Adenosine) (PUNP1), EC 2.4.2.1
   Adenosine + phosphate <=> Adenine + alpha-D-Ribose 1-phosphate  (cytosol)
   Genes: YOU_RS0104900 or YOU_RS0119345

12. Purine-Nucleoside Phosphorylase (Xanthosine) (PUNP7), EC 2.4.2.-, 2.4.2.1
   phosphate + xanthosine <=> alpha-D-Ribose 1-phosphate + Xanthine  (cytosol)
   Genes: YOU_RS0104900 or YOU_RS0119345

13. Ap4A hydrolase (AP4AH), EC 3.6.1.41
   P(1),P(4)-bis(5-adenosyl) tetraphosphate(4-) + H2O => 2 ADP + 2 H+  (cytosol)
   Genes: YOU_RS0114680

14. 3, 5-Bisphosphate Nucleotidase (BPNT), EC 3.1.3.7, 3.1.3.97
   H2O + adenosine 3,5-bismonophosphate(4-) => AMP + phosphate  (cytosol)
   Genes: YOU_RS0105755

15. ATPcytidine 5-Phosphotransferase (CYTDK1), EC 2.7.1.213, 2.7.1.48
   ATP + Cytidine => ADP + CMP + H+  (cytosol)
   Genes: YOU_RS0113905

16. cytidine kinase (GTP) (CYTDK2), EC 2.7.1.213, 2.7.1.48
   Cytidine + GTP => CMP + GDP + H+  (cytosol)
   Genes: YOU_RS0113905

17. Cytidylate Kinase (CMP) (CYTK1), EC 2.7.4.14, 2.7.4.25
   ATP + CMP <=> ADP + CDP  (cytosol)
   Genes: YOU_RS0111230

18. adenylate kinase (CTP) (ADK5)
   AMP + CTP <=> ADP + CDP  (cytosol)
   Genes: 1179780.3.247_17.peg

19. Nucleoside-Diphosphate Kinase (ATP:CDP) (NDPK3), EC 2.7.4.6
   ATP + CDP <=> ADP + CTP  (cytosol)
   Genes: YOU_RS0117860

20. dCTP deaminase (DCTPD2), EC 3.5.4.13
   CTP + H2O + H+ => Ammonium + UTP  (cytosol)
   Genes: YOU_RS0113900

21. CTP Synthase (NH3) (CTPS1), EC 6.3.4.2
   ATP + Ammonium + UTP => ADP + CTP + 2 H+ + phosphate  (cytosol)
   Genes: YOU_RS0107505

22. ribonucleoside-triphosphate reductase (CTP) (RNTR3), EC 1.17.4.2
   CTP + Reduced thioredoxin => dCTP + H2O + Oxidized thioredoxin  (cytosol)
   Genes: YOU_RS0105615

23. adenylate kinase (dCTP) (ADK8)
   AMP + dCTP <=> ADP + dCDP  (cytosol)
   Genes: 1179780.3.247_17.peg

24. Cytidylate Kinase (dCMP) (CYTK2), EC 2.7.4.13, 2.7.4.14, 2.7.4.25
   ATP + dCMP <=> ADP + dCDP  (cytosol)
   Genes: YOU_RS0111230

25. Nucleoside-Diphosphate Kinase (ATP:dCDP) (NDPK7), EC 2.7.4.6
   ATP + dCDP <=> ADP + dCTP  (cytosol)
   Genes: YOU_RS0117860

26. dCTP deaminase (DCTPD), EC 3.5.4.13
   dCTP + H2O + H+ => dUTP + Ammonium  (cytosol)
   Genes: YOU_RS0113900

27. adenylate kinase (dUTP) (ADK11)
   AMP + dUTP <=> ADP + dUDP  (cytosol)
   Genes: 1179780.3.247_17.peg

28. Nucleoside-Diphosphate Kinase (ATP:dUDP) (NDPK6), EC 2.7.4.6
   ATP + dUDP <=> ADP + dUTP  (cytosol)
   Genes: YOU_RS0117860

29. UTPcytidine 5-phosphotransferase (CYTDK4), EC 2.7.1.48
   Cytidine + UTP => CMP + H+ + UDP  (cytosol)
   Genes: YOU_RS0113905

30. Nucleoside-Diphosphate Kinase (ATP:UDP) (NDPK2), EC 2.7.4.6
   ATP + UDP <=> ADP + UTP  (cytosol)
   Genes: 1179780.3.3588_16.peg

31. ribonucleoside-triphosphate reductase (UTP) (RNTR4), EC 1.17.4.2
   Reduced thioredoxin + UTP => dUTP + H2O + Oxidized thioredoxin  (cytosol)
   Genes: YOU_RS0105615

32. Uridine triphosphate:AMP phosphotransferase (UTPATPT), EC 2.7.4.10
   AMP + UTP <=> ADP + UDP  (cytosol)
   Genes: 1179780.3.247_17.peg

33. Ribonucleoside-Diphosphate Reductase (CDP) (RNDR3), EC 1.17.4.1
   CDP + Reduced thioredoxin => dCDP + H2O + Oxidized thioredoxin  (cytosol)
   Genes: YOU_RS0121600 or (YOU_RS0117720 and YOU_RS0117715 and YOU_RS0117725) or YOU_RS0121595

34. Deoxyguanylate Kinase (dGMP:ATP) (DGK1), EC 2.7.4.12, 2.7.4.13, 2.7.4.8
   ATP + dGMP <=> ADP + dGDP  (cytosol)
   Genes: YOU_RS0119480

35. adenylate kinase (dGTP) (ADK9)
   AMP + dGTP <=> ADP + dGDP  (cytosol)
   Genes: 1179780.3.247_17.peg

36. Nucleoside-Diphosphate Kinase (ATP:dGDP) (NDPK5), EC 2.7.4.6
   ATP + dGDP <=> ADP + dGTP  (cytosol)
   Genes: YOU_RS0117860

37. Deoxyuridine Kinase (ATP:Deoxyuridine) (DURIK1), EC 2.7.1.145, 2.7.1.21
   ATP + Deoxyuridine => ADP + dUMP + H+  (cytosol)
   Genes: YOU_RS0102410

38. Thymidylate Synthase (TMDS), EC 2.1.1.45
   dUMP + 5,10-Methylenetetrahydrofolate => 7,8-Dihydrofolate + dTMP  (cytosol)
   Genes: 1179780.3.1552_20.peg

39. DTMP Kinase (DTMPK), EC 2.7.4.12, 2.7.4.13, 2.7.4.9
   ATP + dTMP => ADP + dTDP  (cytosol)
   Genes: YOU_RS0118475

40. adenylate kinase (dTTP) (ADK10)
   AMP + dTTP <=> ADP + dTDP  (cytosol)
   Genes: 1179780.3.247_17.peg

41. Nucleoside-Diphosphate Kinase (ATP:dTDP) (NDPK4), EC 2.7.4.6
   ATP + dTDP <=> ADP + dTTP  (cytosol)
   Genes: YOU_RS0117860

42. Deoxyuridine Phosphorylase (DURIPP), EC 2.4.2.1, 2.4.2.2, 2.4.2.3, 2.4.2.4
   Deoxyuridine + phosphate <=> 2-Deoxy-D-ribose 1-phosphate + uracil  (cytosol)
   Genes: YOU_RS0104900

43. guanosine-5-triphosphate,3-diphosphate diphosphatase (GTPDPDP), EC 3.6.1.40
   Guanosine 3-diphosphate 5-triphosphate + H2O => H+ + phosphate + Guanosine 3,5-bis(diphosphate)  (cytosol)
   Genes: YOU_RS0120700

44. guanosine-3,5-bis(diphosphate) 3-diphosphatase (PPGPPDP), EC 3.1.7.2
   H2O + Guanosine 3,5-bis(diphosphate) => GDP + Diphosphate  (cytosol)
   Genes: YOU_RS0119490 or YOU_RS0107550

45. Inosine hydrolase (INSH), EC 3.2.2.8
   H2O + Inosine => Hypoxanthine + D-ribose  (cytosol)
   Genes: YOU_RS0121795

46. Nucleoside-Diphosphate Kinase (ATP:GDP) (NDPK1), EC 2.7.4.6
   ATP + GDP <=> ADP + GTP  (cytosol)
   Genes: YOU_RS0117860

47. 5-Nucleotidase (dAMP) (NTD6), EC 3.1.3.5, 3.1.3.89
   dAMP(2-) + H2O => 2-deoxyadenosine + phosphate  (cytosol)
   Genes: YOU_RS0121890 or YOU_RS0116530

48. Deoxyadenosine Deaminase (DADA), EC 3.5.4.4
   2-deoxyadenosine + H2O + H+ => Deoxyinosine + Ammonium  (cytosol)
   Genes: YOU_RS0104020

49. 5-Nucleotidase (AMP) (NTD7), EC 3.1.3.5
   AMP + H2O => Adenosine + phosphate  (cytosol)
   Genes: YOU_RS0116530 or YOU_RS0121890

50. 5-Nucleotidase (dGMP) (NTD8), EC 3.1.3.5, 3.1.3.89
   dGMP + H2O => Deoxyguanosine + phosphate  (cytosol)
   Genes: YOU_RS0121890 or YOU_RS0116530

51. Ribonucleoside-Diphosphate Reductase (ADP) (RNDR1), EC 1.17.4.1
   ADP + Reduced thioredoxin => dADP + H2O + Oxidized thioredoxin  (cytosol)
   Genes: YOU_RS0121600 or (YOU_RS0117720 and YOU_RS0117715 and YOU_RS0117725) or YOU_RS0121595

52. adenylate kinase (dATP) (ADK7)
   AMP + dATP <=> ADP + dADP  (cytosol)
   Genes: 1179780.3.247_17.peg

53. guanylate kinase (GMPdATP) (GK2), EC 2.7.4.8
   dATP + GMP <=> dADP + GDP  (cytosol)
   Genes: YOU_RS0119480

54. Nucleoside-Diphosphate Kinase (ATP:dADP) (NDPK8), EC 2.7.4.6
   ATP + dADP <=> ADP + dATP  (cytosol)
   Genes: YOU_RS0117860

55. ATP:AMP Phosphotransferase Ec:2.7.4.11 (r0345)
   ATP + dAMP(2-) <=> ADP + dADP  (cytosol)
   Genes: YOU_RS0101245

56. Ribonucleoside-Diphosphate Reductase (GDP) (RNDR2), EC 1.17.4.1
   GDP + Reduced thioredoxin => dGDP + H2O + Oxidized thioredoxin  (cytosol)
   Genes: YOU_RS0121600 or (YOU_RS0117720 and YOU_RS0117715 and YOU_RS0117725) or YOU_RS0121595

57. Ribonucleoside-Diphosphate Reductase (UDP) (RNDR4), EC 1.17.4.1
   Reduced thioredoxin + UDP => dUDP + H2O + Oxidized thioredoxin  (cytosol)
   Genes: YOU_RS0121600 or (YOU_RS0117715 and YOU_RS0117725 and YOU_RS0117720) or YOU_RS0121595

58. ribonucleoside-triphosphate reductase (ATP) (RNTR1), EC 1.17.4.2
   ATP + Reduced thioredoxin => dATP + H2O + Oxidized thioredoxin  (cytosol)
   Genes: YOU_RS0105615

59. ribonucleoside-triphosphate reductase (GTP) (RNTR2), EC 1.17.4.2
   GTP + Reduced thioredoxin => dGTP + H2O + Oxidized thioredoxin  (cytosol)
   Genes: YOU_RS0105615

60. Sulfate Adenylyltransferase (SADT), EC 2.7.7.4
   ATP + H+ + sulfate => 5-adenylyl sulfate(2-) + Diphosphate  (cytosol)
   Genes: 1179780.3.1471_9.peg or 1179780.3.1472_10.peg

61. Adenylyl-Sulfate Kinase (ADSK), EC 2.7.1.25
   5-adenylyl sulfate(2-) + ATP => ADP + H+ + Phosphoadenosine phosphosulfate  (cytosol)
   Genes: 1179780.3.1470.peg

62. Thymidine Kinase (ATP:Thymidine) (TMDK1), EC 2.7.1.145, 2.7.1.21
   ATP + Thymidine => ADP + dTMP + H+  (cytosol)
   Genes: YOU_RS0102410

63. uridylate kinase (UMP) (URIDK1), EC 2.7.4.22
   ATP + UMP => ADP + UDP  (cytosol)

64. Adenylosuccinate Synthase (ADSS), EC 6.3.4.4
   L-aspartate + GTP + IMP => N6-(1,2-Dicarboxyethyl)-AMP + GDP + 2 H+ + phosphate  (cytosol)
   Genes: 1179780.3.1185.peg

65. ITPcytidine 5-phosphotransferase (CYTDK3), EC 2.7.4.14
   Cytidine + ITP(3-) => CMP + H+ + IDP(3-)  (cytosol)
   Genes: YOU_RS0111230

66. Nucleoside-Diphosphate Kinase (ATP:IDP) (NDPK9), EC 2.7.4.6
   ATP + IDP(3-) <=> ADP + ITP(3-)  (cytosol)
   Genes: YOU_RS0117860

67. Guanylate Kinase (GMP:ATP) (GK1), EC 2.7.4.8
   ATP + GMP <=> ADP + GDP  (cytosol)
   Genes: YOU_RS0119480

68. GMP Reductase (GMPR), EC 1.7.1.7
   GMP + 2 H+ + NADPH => IMP + NADP+ + Ammonium  (cytosol)
   Genes: 1179780.3.3006.peg

69. IMP Dehydrogenase (IMPD), EC 1.1.1.205
   H2O + IMP + NAD+ => H+ + NADH + Xanthosine 5-phosphate  (cytosol)
   Genes: 1179780.3.3798_19.peg

70. GMP Synthase (GMPS2), EC 6.3.5.2
   ATP + L-glutamine + H2O + Xanthosine 5-phosphate => AMP + L-glutamate + GMP + 2 H+ + Diphosphate  (cytosol)
   Genes: 1179780.3.3797_17.peg

71. 5-Nucleotidase (GMP) (NTD9), EC 3.1.3.5
   GMP + H2O => Guanosine + phosphate  (cytosol)
   Genes: YOU_RS0121890 or YOU_RS0116530

72. Guanosine ribohydrolase (GNNUC), EC 3.2.2.1
   Guanosine + H2O => Guanine + D-ribose  (cytosol)
   Genes: YOU_RS0121795

73. guanosine kinase (GSNK), EC 2.7.1.73
   ATP + Guanosine => ADP + GMP + H+  (cytosol)
   Genes: YOU_RS0101230

74. 5-Nucleotidase (XMP) (NTD10), EC 3.1.3.5
   H2O + Xanthosine 5-phosphate => phosphate + xanthosine  (cytosol)
   Genes: YOU_RS0121890 or YOU_RS0116530

75. Xanthosine hydrolase (XTSNH), EC 3.2.2.8
   H2O + xanthosine => D-ribose + Xanthine  (cytosol)
   Genes: YOU_RS0121795